One subsystem of Eremothecium_SEED_model (BioSystemsUM/merlinv4_paper), a genome-scale metabolic model of an organism or community that the file does not name: 7 reactions and 7 genes.
The model file names no subsystems; reactions are grouped by the subsystem or pathway that their identifiers have in BiGG, VMH, KEGG or MetaCyc, so a group may be only a fragment of its pathway.

1. 2-phenylacetamide amidohydrolase, EC 3.5.1.4
   H2O + H+ + 2-Phenylacetamide <=> NH3 + PACT  (cytosol_0)
   Genes: genemark_Scaffold_68-abinit-gene-0.18-mRNA-1

2. trans-Cinnamate,NADH:oxygen oxidoreductase (2,3-hydroxylating), EC 1.14.12.19
   NADH + O2 + H+ + (E)-Cinnamate => NAD + cis-3-(3-Carboxyethenyl)-3,5-cyclohexadiene-1,2-diol  (cytosol_0)
   Genes: genemark_Scaffold_888-abinit-gene-0.55-mRNA-1

3. L Phenylalanine tetrahydrobiopterin oxygen oxidoreductase 4 hydroxylating, EC 1.14.16.1
   O2 + L-Phenylalanine + Tetrahydrobiopterin => H2O + L-Tyrosine + Dihydrobiopterin  (cytosol_0)
   Genes: maker_Scaffold_1033-augustus-gene-0.73-mRNA-1

4. 3-phenylpropanoate,NADH:oxygen oxidoreductase (2,3-hydroxylating), EC 1.14.12.19
   NADH + O2 + H+ + Phenylpropanoate => NAD + cis-3-(3-carboxyethyl)-3,5-cyclohexadiene-1,2-diol  (cytosol_0)
   Genes: genemark_Scaffold_888-abinit-gene-0.55-mRNA-1

5. L phenylalanine carboxy lyase phenylethylamine forming, EC 4.1.1.28, 4.1.1.53
   L-Phenylalanine + H+ => CO2 + Phenethylamine  (cytosol_0)
   Genes: maker_Scaffold_67-augustus-gene-0.82-mRNA-1 or maker_Scaffold_1627-augustus-gene-0.14-mRNA-1

6. L-Phenylalanine:2-oxoglutarate aminotransferase, EC 2.6.1.1, 2.6.1.5, 2.6.1.57
   2-Oxoglutarate + L-Phenylalanine <=> L-Glutamate + Phenylpyruvate  (cytosol_0)
   Genes: maker_Scaffold_855-augustus-gene-0.28-mRNA-1 and unknown gene

7. Phenylpyruvate:oxygen oxidoreductase (hydroxylating,decarboxylating), EC 1.13.11.27
   O2 + Phenylpyruvate => CO2 + 2-Hydroxyphenylacetate  (cytosol_0)
   Genes: maker_Scaffold_92-augustus-gene-0.86-mRNA-1 or maker_Scaffold_92-augustus-gene-0.86-mRNA-1

Subsystem: Phenylalanine metabolism